AGORA2 Enterococcus faecium UAA1025: Peptide metabolism
Organism: Enterococcus faecium UAA1025
18 reactions and 3 genes.

1. Hydrolysis of L-alanyl-L-aspartate (ALAASP1c), EC 3.4.11.23
   L-alanyl-L-aspartate + H2O <-> L-alanine + L-aspartate  (cytosol)
   Genes: U9Y_RS13395 or U9Y_RS12870 or U9Y_RS07435
   MetaNetX MNXR63966

2. Hydrolysis of L-alanyl-L-glutamine (ALAGLN1c), EC 3.4.11.23
   L-alanyl-L-glutamine + H2O <-> L-alanine + L-glutamine  (cytosol)
   Genes: U9Y_RS13395 or U9Y_RS12870 or U9Y_RS07435
   MetaNetX MNXR63967

3. Hydrolysis of L-alanyl-L-glutamate (ALAGLU1c), EC 3.4.11.23
   L-alanyl-L-glutamate + H2O <-> L-alanine + L-glutamate  (cytosol)
   Genes: U9Y_RS13395 or U9Y_RS12870 or U9Y_RS07435
   MetaNetX MNXR46338

4. Hydrolysis of L-alanylglycine (ALAGLY1c), EC 3.4.11.23
   L-alanylglycine + H2O <-> L-alanine + Glycine  (cytosol)
   Genes: U9Y_RS13395 or U9Y_RS12870 or U9Y_RS07435
   MetaNetX MNXR63968

5. Hydrolysis of L-alanyl-L-histidine (ALAHIS1c), EC 3.4.11.23
   L-alanyl-L-histidine + H2O <-> L-alanine + L-histidine  (cytosol)
   Genes: U9Y_RS13395 or U9Y_RS12870 or U9Y_RS07435
   MetaNetX MNXR63969

6. Hydrolysis of L-alanyl-L-leucine (ALALEU1c), EC 3.4.11.23
   L-alanyl-L-leucine + H2O <-> L-alanine + L-leucine  (cytosol)
   Genes: U9Y_RS13395 or U9Y_RS12870 or U9Y_RS07435
   MetaNetX MNXR14387

7. Hydrolysis of L-alanyl-L-threonine (ALATHR1c), EC 3.4.11.23
   L-alanyl-L-threonine + H2O <-> L-alanine + L-threonine  (cytosol)
   Genes: U9Y_RS13395 or U9Y_RS12870 or U9Y_RS07435
   MetaNetX MNXR80879

8. Hydrolysis of L-methionyl-L-alanine (METALA1c), EC 3.4.11.23
   H2O + L-methionyl-L-alanine <-> L-alanine + L-methionine  (cytosol)
   Genes: U9Y_RS13395 or U9Y_RS12870 or U9Y_RS07435
   MetaNetX MNXR80876

9. Hydrolysis of Glycyl-L-methionine (GLYMET1c), EC 3.4.11.23
   Glycyl-L-methionine + H2O <-> Glycine + L-methionine  (cytosol)
   Genes: U9Y_RS13395 or U9Y_RS12870 or U9Y_RS07435
   MetaNetX MNXR63965

10. Hydrolysis of Glycyl-L-asparagine (GLYASN1c), EC 3.4.11.23
   Glycyl-L-asparagine + H2O <-> L-asparagine + Glycine  (cytosol)
   Genes: U9Y_RS13395 or U9Y_RS12870 or U9Y_RS07435
   MetaNetX MNXR63971

11. Hydrolysis of Glycyl-L-aspartate (GLYASP1c), EC 3.4.11.23
   Glycyl-L-aspartate + H2O <-> L-aspartate + Glycine  (cytosol)
   Genes: U9Y_RS13395 or U9Y_RS12870 or U9Y_RS07435
   MetaNetX MNXR63975

12. Hydrolysis of Glycyl-L-glutamine (GLYGLN1c), EC 3.4.11.23
   Glycyl-L-glutamine + H2O <-> L-glutamine + Glycine  (cytosol)
   Genes: U9Y_RS13395 or U9Y_RS12870 or U9Y_RS07435
   MetaNetX MNXR63972

13. Hydrolysis of Glycyl-L-glutamate (GLYGLU1c), EC 3.4.11.23
   Glycyl-L-glutamate + H2O <-> L-glutamate + Glycine  (cytosol)
   Genes: U9Y_RS13395 or U9Y_RS12870 or U9Y_RS07435
   MetaNetX MNXR63973

14. Hydrolysis of Glycylleucine (GLYLEUHYDROc), EC 3.4.11.2
   Glycylleucine + H2O <-> Glycine + L-leucine  (cytosol)
   Genes: U9Y_RS13395 or U9Y_RS12870 or U9Y_RS07435
   MetaNetX MNXR100349

15. Hydrolysis of Glycylphenylalanine (GLYPHEHYc), EC 3.4.11.2
   Glycylphenylalanine + H2O <-> Glycine + L-phenylalanine  (cytosol)
   Genes: U9Y_RS13395 or U9Y_RS12870 or U9Y_RS07435
   MetaNetX MNXR100357

16. Hydrolysis of Prolylglycine (GLYPROPRO1c), EC 3.4.13.18
   Glycylproline + H2O <-> Glycine + L-proline  (cytosol)
   Genes: U9Y_RS13395 or U9Y_RS12870 or U9Y_RS07435
   MetaNetX MNXR100360

17. Hydrolysis of Glycyl-L-tyrosine (GLYTYR1c), EC 3.4.11.23
   Glycyl-L-tyrosine + H2O <-> Glycine + L-tyrosine  (cytosol)
   Genes: U9Y_RS13395 or U9Y_RS12870 or U9Y_RS07435
   MetaNetX MNXR29607

18. Gly-Cys aminopeptidase (AMPTASEGC)
   Gly-Cys + H2O -> L-cysteine + Glycine  (cytosol)
   Genes: U9Y_RS13395 or U9Y_RS12870 or U9Y_RS07435
   MetaNetX MNXR29604

Genes: U9Y_RS13395, U9Y_RS12870, U9Y_RS07435